Histidine metabolism in Emergencia timonensis SN18
Subsystem of EMBL GEMs Emergencia timonensis SN18, a genome-scale metabolic model of Emergencia timonensis SN18. It holds 15 reactions and 20 genes.
The model file names no subsystems; reactions are grouped by the subsystem or pathway that their identifiers have in BiGG, VMH, KEGG or MetaCyc, so a group may be only a fragment of its pathway.

reaction | equation | compartment | EC | gene rule | PMID
ALLTAHr: Allantoate amidinohydrolase  reversible | Allantoate + H2O <=> (-)-Ureidoglycolate + Urea | cytosol | 3.5.3.4 | BN6539_RS16780 | -
NFORGLUAH: N-Formyl-L-glutamate amidohydrolase | H2O + N-Formyl-L-glutamate => Formate + L-Glutamate + 2 H+ | cytosol | 3.5.1.68 | - | -
HSTPT: Histidinol-phosphate transaminase | L-Glutamate + 3-(Imidazol-4-yl)-2-oxopropyl phosphate => 2-Oxoglutarate + L-Histidinol phosphate | cytosol | 2.6.1.9 | BN6539_RS12235 or hisC | -
HISTP: Histidinol-phosphatase | H2O + L-Histidinol phosphate => L-Histidinol + Phosphate | cytosol | 3.1.3.15 | BN6539_RS08795 or BN6539_RS21500 | -
HISTD: Histidinol dehydrogenase | H2O + L-Histidinol + 2 Nicotinamide adenine dinucleotide => 3 H+ + L-Histidine + 2 Nicotinamide adenine dinucleotide - reduced | cytosol | 1.1.1.23 | hisD | -
HISDr: Histidase r | L-Histidine => Ammonium + Urocanate | cytosol | 4.3.1.3 | hutH | -
URCN: Urocanase | H2O + Urocanate => 4-Imidazolone-5-propanoate | cytosol | 4.2.1.49 | BN6539_RS03765 | -
IZPN: Imidazolonepropionase | H2O + 4-Imidazolone-5-propanoate => H+ + N-Formimidoyl-L-glutamate | cytosol | 3.5.2.7 | BN6539_RS00830 or hutI or WP_067543642.1 or WP_082907356.1 | -
FGLU: Formimidoylglutamase | H+ + H2O + N-Formimidoyl-L-glutamate => L-Glutamate + Formamide | cytosol | 3.5.3.8 | hutG | -
PRMICI: 1-(5-phosphoribosyl)-5-[(5-phosphoribosylamino)methylideneamino)imidazole-4-carboxamide isomerase | 1-(5-Phosphoribosyl)-5-[(5-phosphoribosylamino)methylideneamino]imidazole-4-carboxamide <=> 5-[(5-phospho-1-deoxyribulos-1-ylamino)methylideneamino]-1-(5-phosphoribosyl)imidazole-4-carboxamide | cytosol | 5.3.1.16 | hisA | -
IG3PS: Imidazole-glycerol-3-phosphate synthase | L-Glutamine + 5-[(5-phospho-1-deoxyribulos-1-ylamino)methylideneamino]-1-(5-phosphoribosyl)imidazole-4-carboxamide => 5-Amino-1-(5-Phospho-D-ribosyl)imidazole-4-carboxamide + D-erythro-1-(Imidazol-4-yl)glycerol 3-phosphate + L-Glutamate + H+ | cytosol | 4.1.3.- | hisF or (hisF and hisH) | -
IGPDH: Imidazoleglycerol-phosphate dehydratase | D-erythro-1-(Imidazol-4-yl)glycerol 3-phosphate => H2O + 3-(Imidazol-4-yl)-2-oxopropyl phosphate | cytosol | 4.2.1.19 | hisB | -
PRPPS: Phosphoribosylpyrophosphate synthetase | ATP + Alpha-D-Ribose 5-phosphate <=> AMP + H+ + 5-Phospho-alpha-D-ribose 1-diphosphate | cytosol | 2.7.6.1 | BN6539_RS17145 | -
ATPPRT: ATP phosphoribosyltransferase | ATP + 5-Phospho-alpha-D-ribose 1-diphosphate => Diphosphate + 1-(5-Phosphoribosyl)-ATP | cytosol | 2.4.2.17 | hisG | -
PRATPP: Phosphoribosyl-ATP pyrophosphatase | H2O + 1-(5-Phosphoribosyl)-ATP => H+ + Diphosphate + 1-(5-Phosphoribosyl)-AMP | cytosol | 3.6.1.31 | hisIE | -